AGORA2 Escherichia coli MP021017 12: Miscellaneous
Organism: Escherichia coli MP021017 12
15 reactions and 27 genes.

1. ADP:alpha-D-aldose-1-phosphate adenylyltransferase
   ADP + beta-L-Aldose 1-phosphate <=> ADP-aldose + phosphate  (cytosol)
   Genes: WP_001090361.1

2. Amide hydrolase
   Amide + H2O <=> R total + Ammonium  (cytosol)
   Genes: ECMP02101712_RS03690 or WP_001301272.1

3. cyclic 2,3-diphosphoglycerate synthase
   2,3-bisphosphonato-D-glycerate(5-) + ATP + H+ <=> ADP + Cyclic 2,3-bisphospho-D-glycerate + phosphate  (cytosol)
   Genes: ECMP02101712_RS10005 or WP_001219242.1

4. D-Glyceraldehyde 3-phosphate phosphatase
   L-arginine + Glyceraldehyde 3-phosphate <=> H+ + L-N2-(2-Carboxyethyl)arginine + phosphate  (cytosol)
   Genes: ECMP02101712_RS07515 or WP_000357259.1

5. Carboxylic Acid Dissociation, EC 4.2.1.1
   CO2 + H2O <=> H+ + Bicarbonate  (cytosol)
   Genes: ECMP02101712_RS22255 or WP_000651599.1 or ECMP02101712_RS21540 or WP_001408391.1

6. Peptidylproline Cis-Trans-Isomerase, EC 5.2.1.8
   Peptidylproline-(Omega=0) <=> Peptidylproline-(Omega=180)  (cytosol)
   Genes: WP_000861334.1

7. S-Adenosyl-L-Methionine:2- (3-Carboxy-3-Aminopropyl)-L-Histidine Methyltransferase, EC 2.1.1.98
   Peptide-2-[3-Carboxy-3-(Methylammonio)Propyl]-L-Histidine + S-Adenosyl-L-homocysteine + H+ <=> Peptide-2-(3-Carboxy-3-Aminopropyl)-L-Histidine + S-Adenosyl-L-methionine  (cytosol)
   Genes: WP_000068701.1

8. alcohol:NAD+ oxidoreductase
   2-Hydroxymethylnaphthalene + NAD+ <=> 2-Naphthaldehyde + H+ + NADH  (cytosol)
   Genes: ECMP02101712_RS21600 or WP_000855625.1 or ECMP02101712_RS17150 or ECMP02101712_RS02190 or ECMP02101712_RS05605 or ECMP02101712_RS16035

9. alcohol:NAD+ oxidoreductase
   1-Hydroxymethylnaphthalene + NAD+ <=> 1-Naphthaldehyde + H+ + NADH  (cytosol)
   Genes: ECMP02101712_RS16035 or ECMP02101712_RS05605 or ECMP02101712_RS02190 or ECMP02101712_RS17150 or WP_000855625.1 or ECMP02101712_RS21600

10. Orthophosphoric-monoester phosphohydrolase (alkaline optimum)
   H2O + Phosphate monoester <=> H+ + alcohol + phosphate  (cytosol)
   Genes: WP_000985541.1

11. NAD+:peptide-diphthamide N-(ADP-D-ribosyl)transferase
   NAD+ + Peptide diphthamide <=> H+ + Nicotinamide + Peptide N-(ADP-D-ribosyl)diphthamide  (cytosol)
   Genes: WP_001412350.1 or ECMP02101712_RS01710

12. primary_alcohol:NAD+ oxidoreductase
   Primary alcohol + NAD+ <=> Aldehyde + H+ + NADH  (cytosol)
   Genes: ECMP02101712_RS21600 or WP_000855625.1 or ECMP02101712_RS05605 or ECMP02101712_RS16035 or ECMP02101712_RS17150 or ECMP02101712_RS02190

13. [Acetyl-CoA carboxylase] phosphate phosphohydrolase
   [Acetyl-CoA carboxylase] phosphate + H2O <=> [Acetyl-CoA carboxylase] + H+ + phosphate  (cytosol)
   Genes: WP_000057871.1 or WP_000482891.1

14. Peroxidase (Multiple Substrates), EC 1.11.1.21, 1.11.1.6, 1.11.1.7
   Hydrogen peroxide + methanol => formaldehyde + 2 H2O  (cytosol)
   Genes: (ECMP02101712_RS14660 or ECMP02101712_RS03770) or (ECMP02101712_RS03770 or WP_001199463.1)

15. Secondary_alcohol:NAD+ oxidoreductase
   Secondary alcohol + NAD+ <=> H+ + Ketone + NADH  (cytosol)
   Genes: ECMP02101712_RS21600 or ECMP02101712_RS05605 or ECMP02101712_RS16035 or ECMP02101712_RS17150 or ECMP02101712_RS02190 or WP_000855625.1